lane122s000523_bin.1.p (franciscozorrilla/soil_auxo): Inorganic Ion Transport and Metabolism
Organism: an organism or community that the file does not name
52 reactions and 42 genes.
The model file names no subsystems; reactions are grouped by the subsystem or pathway that their identifiers have in BiGG, VMH, KEGG or MetaCyc, so a group may be only a fragment of its pathway.

1. Calcium (Ca+2) transport out via proton antiport (periplasm)
   Calcium [cytosol] + H+ [periplasm] → Calcium [periplasm] + H+ [cytosol]
   Genes: NODE_9_length_195667_cov_128_970494_132

2. Calcium / sodium antiporter (1:1)
   Calcium [cytosol] + Sodium [periplasm] ⇌ Calcium [periplasm] + Sodium [cytosol]

3. Chloride ion transport in via diffusion (periplasm)
   Chloride [periplasm] → Chloride [cytosol]

4. Cuprous Oxidase (Cu+1), EC 1.16.3
   4 Cu+ + 4 H+ + O2 → 4 Copper + 2 H2O  (periplasm)
   Genes: NODE_7_length_273021_cov_101_809884_57

5. Copper (Cu+2) ABC transporter (periplasm), EC 3.6.3.4
   ATP [cytosol] + Copper [cytosol] + H2O [cytosol] → ADP [cytosol] + Copper [periplasm] + H+ [cytosol] + Phosphate [cytosol]
   Genes: NODE_14_length_139607_cov_125_997198_61

6. FMNH2-dependent monooxygenase, EC 1.14.14.5
   Reduced FMN + Isethionic acid + O2 → FMN C17H19N4O9P + Glycolaldehyde + H2O + H+ + Sulfite  (cytosol)
   Genes: NODE_2_length_364811_cov_120_448743_300

7. FMNH2-dependent monooxygenase (methanesulfonate), EC 1.14.14.34, 1.14.14.5
   Reduced FMN + Methanesulfonate + O2 → Formaldehyde + FMN C17H19N4O9P + H2O + H+ + Sulfite  (cytosol)
   Genes: NODE_2_length_364811_cov_120_448743_300

8. FMNH2-dependent monooxygenase (ethanesulfonate)
   Ethanesulfonate + Reduced FMN + O2 → Acetaldehyde + FMN C17H19N4O9P + H2O + H+ + Sulfite  (cytosol)
   Genes: NODE_2_length_364811_cov_120_448743_300

9. FMNH2-dependent monooxygenase (butanesulfonate), EC 1.14.14.5
   Butanesulfonate + Reduced FMN + O2 → Butanal + FMN C17H19N4O9P + H2O + H+ + Sulfite  (cytosol)
   Genes: NODE_2_length_364811_cov_120_448743_300

10. FMNH2-dependent monooxygenase (sulfoacetate)
   Reduced FMN + O2 + Sulfoacetate → FMN C17H19N4O9P + Glyoxylate + H2O + H+ + Sulfite  (cytosol)
   Genes: NODE_2_length_364811_cov_120_448743_300

11. Iron transport from ferric-dicitrate via ABC system (periplasm)
   ATP [cytosol] + Fe(III)dicitrate [periplasm] + H2O [cytosol] → ADP [cytosol] + 2 Citrate [cytosol] + Iron (Fe3+) [cytosol] + H+ [cytosol] + Phosphate [cytosol]
   Genes: NODE_31_length_70081_cov_107_550383_33

12. Fe-enterobactin transport via ABC system (periplasm), EC 3.6.3.34
   ATP [cytosol] + Fe-enterobactin [periplasm] + H2O [cytosol] → ADP [cytosol] + Fe-enterobactin [cytosol] + H+ [cytosol] + Phosphate [cytosol]
   Genes: NODE_2_length_364811_cov_120_448743_251 or NODE_31_length_70081_cov_107_550383_33

13. Fe-enterobactin reduction (Fe(III)-unloading)
   2 Fe-enterobactin + Reduced riboflavin → 2 Enterochelin + 2 Fe2+ + 2 H+ + Riboflavin C17H20N4O6  (cytosol)

14. Iron (Fe+2) transport out via proton antiport (periplasm)
   Fe2+ [cytosol] + H+ [periplasm] → Fe2+ [periplasm] + H+ [cytosol]
   Genes: NODE_11_length_164100_cov_122_227035_107

15. Iron (II) transport via ABC system (periplasm)
   ATP [cytosol] + Fe2+ [periplasm] + H2O [cytosol] → ADP [cytosol] + Fe2+ [cytosol] + H+ [cytosol] + Phosphate [cytosol]
   Genes: NODE_29_length_77299_cov_132_104802_56 or NODE_37_length_49265_cov_120_659145_13

16. Ferroxidase, EC 1.16.3.1
   4 Fe2+ + 4 H+ + O2 → 4 Iron (Fe3+) + 2 H2O  (periplasm)
   Genes: NODE_7_length_273021_cov_101_809884_57

17. Enterochelin transport (secretion periplasm)
   Enterochelin [periplasm] + H+ [periplasm] → Enterochelin [extracellular space] + H+ [cytosol]
   Genes: NODE_2_length_364811_cov_120_448743_332

18. Hydrogen sulfide oxidation
   Hydrogen sulfide + 2 O2 → 2 H+ + Sulfate  (cytosol)
   Genes: none (spontaneous)

19. Mercury (Hg+2) ABC transporter (periplasm)
   ATP [cytosol] + H2O [cytosol] + Mercury charged 2 [cytosol] → ADP [cytosol] + H+ [cytosol] + Mercury charged 2 [periplasm] + Phosphate [cytosol]
   Genes: NODE_14_length_139607_cov_125_997198_61

20. Mercury (Hg+2) transport out via proton antiport (periplasm)
   H+ [periplasm] + Mercury charged 2 [cytosol] → H+ [cytosol] + Mercury charged 2 [periplasm]
   Genes: NODE_11_length_164100_cov_122_227035_107

21. Magnesium (+2) transport in via diffusion
   Magnesium [periplasm] → Magnesium [cytosol]
   Genes: NODE_25_length_84810_cov_124_764708_66

22. Molybdate transport via ABC system (periplasm), EC 3.6.3.29
   ATP [cytosol] + H2O [cytosol] + Molybdate [periplasm] → ADP [cytosol] + H+ [cytosol] + Molybdate [cytosol] + Phosphate [cytosol]
   Genes: NODE_10_length_184505_cov_114_591526_98 or (NODE_10_length_184505_cov_114_591526_95 and NODE_10_length_184505_cov_114_591526_98) or (NODE_2_length_364811_cov_120_448743_313 and NODE_2_length_364811_cov_120_448743_314 and NODE_2_length_364811_cov_120_448743_315) or (NODE_10_length_184505_cov_114_591526_95 and NODE_10_length_184505_cov_114_591526_96 and NODE_10_length_184505_cov_114_591526_97 and NODE_10_length_184505_cov_114_591526_98)

23. Sodium proton antiporter (H:NA is 2) (periplasm)
   2 H+ [periplasm] + Sodium [cytosol] → 2 H+ [cytosol] + Sodium [periplasm]
   Genes: NODE_37_length_49265_cov_120_659145_38

24. Sodium transport out via proton antiport (cytoplasm to periplasm)
   H+ [periplasm] + Sodium [cytosol] → H+ [cytosol] + Sodium [periplasm]
   Genes: NODE_51_length_35201_cov_121_618039_22 or NODE_9_length_195667_cov_128_970494_132

25. Ammonia reversible transport (periplasm)
   Ammonium [periplasm] ⇌ Ammonium [cytosol]
   Genes: none (spontaneous)

26. O2 transport via diffusion (periplasm)
   O2 [periplasm] ⇌ O2 [cytosol]
   Genes: none (spontaneous)

27. Phosphate reversible transport via symport (periplasm)
   H+ [periplasm] + Phosphate [periplasm] → H+ [cytosol] + Phosphate [cytosol]
   Genes: NODE_3_length_344216_cov_124_715987_37

28. Phosphate transport via ABC system (uptake, periplasm), EC 3.6.3.27
   ATP [cytosol] + H2O [cytosol] + Phosphate [periplasm] → ADP [cytosol] + H+ [cytosol] + 2 Phosphate [cytosol]
   Genes: NODE_8_length_198552_cov_127_320247_133 and NODE_8_length_198552_cov_127_320247_134 and NODE_8_length_198552_cov_127_320247_135 and NODE_8_length_198552_cov_127_320247_136

29. Salmochelin S4 Fe III transport via ABC system periplasm
   ATP [cytosol] + H2O [cytosol] + Salmochelin-S4-Fe-III [periplasm] → ADP [cytosol] + H+ [cytosol] + Phosphate [cytosol] + Salmochelin-S4-Fe-III [cytosol]
   Genes: NODE_31_length_70081_cov_107_550383_33

30. Salmochelin S4 Fe III reduction Fe III unloading
   FADH2 + 2 Salmochelin-S4-Fe-III → FAD + 2 Fe2+ + 4 H+ + 2 Salmochelin-S4  (cytosol)

31. Salmochelin S4 transport secretion periplasm
   H+ [periplasm] + Salmochelin-S4 [periplasm] → H+ [cytosol] + Salmochelin-S4 [extracellular space]

32. Sulfate transport via ABC system (periplasm), EC 3.6.3.25
   ATP [cytosol] + H2O [cytosol] + Sulfate [periplasm] → ADP [cytosol] + H+ [cytosol] + Phosphate [cytosol] + Sulfate [cytosol]
   Genes: NODE_10_length_184505_cov_114_591526_98 or (NODE_10_length_184505_cov_114_591526_95 and NODE_10_length_184505_cov_114_591526_98) or (NODE_2_length_364811_cov_120_448743_313 and NODE_2_length_364811_cov_120_448743_314 and NODE_2_length_364811_cov_120_448743_315) or (NODE_10_length_184505_cov_114_591526_95 and NODE_10_length_184505_cov_114_591526_96 and NODE_10_length_184505_cov_114_591526_97 and NODE_10_length_184505_cov_114_591526_98)

33. Thiosulfate transport via ABC system (periplasm), EC 3.6.3.25
   ATP [cytosol] + H2O [cytosol] + Thiosulfate [periplasm] → ADP [cytosol] + H+ [cytosol] + Phosphate [cytosol] + Thiosulfate [cytosol]
   Genes: NODE_10_length_184505_cov_114_591526_98 or (NODE_10_length_184505_cov_114_591526_95 and NODE_10_length_184505_cov_114_591526_98) or (NODE_10_length_184505_cov_114_591526_95 and NODE_10_length_184505_cov_114_591526_96 and NODE_10_length_184505_cov_114_591526_97 and NODE_10_length_184505_cov_114_591526_98)

34. Cadmium (Cd+2) ABC transporter (periplasm), EC 3.6.3.3, 3.6.3.46
   ATP [cytosol] + Cadmium [cytosol] + H2O [cytosol] → ADP [cytosol] + Cadmium [periplasm] + H+ [cytosol] + Phosphate [cytosol]
   Genes: NODE_14_length_139607_cov_125_997198_61

35. Cadmium (+2) transport in via permease (no H+)
   Cadmium [periplasm] → Cadmium [cytosol]

36. Cadmium (Cd+2) transport out via proton antiport (periplasm)
   Cadmium [cytosol] + H+ [periplasm] → Cadmium [periplasm] + H+ [cytosol]
   Genes: NODE_11_length_164100_cov_122_227035_107 or NODE_2_length_364811_cov_120_448743_20

37. Cobalt (Co+2) ABC transporter (periplasm)
   ATP [cytosol] + Co2+ [cytosol] + H2O [cytosol] → ADP [cytosol] + Co2+ [periplasm] + H+ [cytosol] + Phosphate [cytosol]
   Genes: NODE_14_length_139607_cov_125_997198_61

38. Cobalt transport in via permease (no H+)
   Co2+ [periplasm] → Co2+ [cytosol]
   Genes: NODE_25_length_84810_cov_124_764708_66

39. Cobalt (Co+2) transport out via proton antiport (periplasm)
   Co2+ [cytosol] + H+ [periplasm] → Co2+ [periplasm] + H+ [cytosol]
   Genes: NODE_11_length_164100_cov_122_227035_107 or NODE_2_length_364811_cov_120_448743_20

40. Cobalt II transport via ABC system periplasm I
   ATP [cytosol] + Co2+ [periplasm] + H2O [cytosol] → ADP [cytosol] + Co2+ [cytosol] + H+ [cytosol] + Phosphate [cytosol]
   Genes: NODE_1_length_613328_cov_128_653889_507

41. Potassium ABC transporter (periplasm), EC 3.6.3.10, 3.6.3.12
   ATP [cytosol] + H2O [cytosol] + Potassium [periplasm] → ADP [cytosol] + H+ [cytosol] + Potassium [cytosol] + Phosphate [cytosol]
   Genes: NODE_10_length_184505_cov_114_591526_85 or (NODE_10_length_184505_cov_114_591526_84 and NODE_10_length_184505_cov_114_591526_85)

42. Potassium transport out via proton antiport (periplasm)
   H+ [periplasm] + Potassium [cytosol] → H+ [cytosol] + Potassium [periplasm]
   Genes: NODE_21_length_97733_cov_123_830958_20 or NODE_26_length_79457_cov_129_393638_2 or NODE_3_length_344216_cov_124_715987_74 or NODE_51_length_35201_cov_121_618039_22 or NODE_9_length_195667_cov_128_970494_132

43. Potassium transport in via proton symport (periplasm)
   H+ [periplasm] + Potassium [periplasm] → H+ [cytosol] + Potassium [cytosol]
   Genes: NODE_1_length_613328_cov_128_653889_274

44. Manganese (Mn+2) transport out via proton antiport (periplasm)
   H+ [periplasm] + Manganese [cytosol] → H+ [cytosol] + Manganese [periplasm]
   Genes: NODE_11_length_164100_cov_122_227035_107 or NODE_2_length_364811_cov_120_448743_20

45. Manganese Mn2 transport via ABC system periplasm, EC 3.6.3.35
   ATP [cytosol] + H2O [cytosol] + Manganese [periplasm] → ADP [cytosol] + H+ [cytosol] + Manganese [cytosol] + Phosphate [cytosol]
   Genes: NODE_102_length_2555_cov_128_716707_2 or (NODE_1_length_613328_cov_128_653889_257 and NODE_1_length_613328_cov_128_653889_476 and NODE_1_length_613328_cov_128_653889_477)

46. Nickle (Ni+2) ABC transporter (periplasm), EC 3.6.3.24
   ATP [cytosol] + H2O [cytosol] + Nickel [cytosol] → ADP [cytosol] + H+ [cytosol] + Nickel [periplasm] + Phosphate [cytosol]
   Genes: NODE_14_length_139607_cov_125_997198_61

47. Nickel (+2) transport in via permease (no H+)
   Nickel [periplasm] → Nickel [cytosol]
   Genes: NODE_25_length_84810_cov_124_764708_66

48. Nickle (Ni+2) transport out via proton antiport (periplasm)
   H+ [periplasm] + Nickel [cytosol] → H+ [cytosol] + Nickel [periplasm]
   Genes: NODE_11_length_164100_cov_122_227035_107 or NODE_2_length_364811_cov_120_448743_20

49. Nickel transport via ABC system (uptake, periplasm), EC 3.6.3.24
   ATP [cytosol] + H2O [cytosol] + Nickel [periplasm] → ADP [cytosol] + H+ [cytosol] + Nickel [cytosol] + Phosphate [cytosol]
   Genes: (NODE_2_length_364811_cov_120_448743_187 and NODE_32_length_60426_cov_100_171121_18 and NODE_5_length_315243_cov_102_886720_53) or (NODE_32_length_60426_cov_100_171121_18 and NODE_5_length_315243_cov_102_886720_53 and NODE_5_length_315243_cov_102_886720_54)

50. Zinc (Zn+2) ABC transporter, efflux (periplasm), EC 3.6.3.5
   ATP [cytosol] + H2O [cytosol] + Zinc [cytosol] → ADP [cytosol] + H+ [cytosol] + Phosphate [cytosol] + Zinc [periplasm]
   Genes: NODE_14_length_139607_cov_125_997198_61

51. Zinc (Zn+2) transport via ABC system (periplasm), EC 3.6.3.5
   ATP [cytosol] + H2O [cytosol] + Zinc [periplasm] → ADP [cytosol] + H+ [cytosol] + Phosphate [cytosol] + Zinc [cytosol]
   Genes: NODE_102_length_2555_cov_128_716707_2 or NODE_19_length_99985_cov_110_728110_60

52. Zinc (Zn+2) transport out via proton antiport (periplasm)
   H+ [periplasm] + Zinc [cytosol] → H+ [cytosol] + Zinc [periplasm]
   Genes: NODE_11_length_164100_cov_122_227035_107 or NODE_2_length_364811_cov_120_448743_20